267671.5 (emmamglass/PATHGENN): Tryptophan metabolism
Organism: Leptospira interrogans serovar Copenhageni str. Fiocruz L1-130
9 reactions and 12 genes.
The model file names no subsystems; reactions are grouped by the subsystem or pathway that their identifiers have in BiGG, VMH, KEGG or MetaCyc, so a group may be only a fragment of its pathway.
Gene identifiers with a prefix, such as pbk:Back11_01900, appear to be sequence matches in KEGG and can belong to other species.

- Indole-3-acetamide + H2O → NH3 + Indoleacetate in the cytosol. Indole Acetamide Hydrolase (EC 3.5.1.4), encoded by pbk:Back11_01900 or lic:LIC_12392 or fbt:D770_25305 or gsk:KN400_2489 or lagg:B0E33_10030.
- Indoleacetaldehyde + H2O + NAD ⇌ Indoleacetate + NADH + 2 H+ in the cytosol. Indole-3-acetaldehyde:NAD+ oxidoreductase (EC 1.2.1.3), encoded by lic:LIC_12761 or sld:T261_0279.
- H2O + O2 + Tryptamine → NH3 + H2O2 + Indoleacetaldehyde in the cytosol. Tryptamine:Oxygen Oxidoreductase(Deaminating) (EC 1.4.3.22, 1.4.3.4, 1.4.3.6), encoded by grs:C7S20_17155 or cthe:Chro_2389.
- Serotonin + H2O + O2 → NH3 + H2O2 + 5-Hydroxyindoleacetaldehyde in the cytosol. Serotonin Oxidase (EC 1.4.3.4), encoded by grs:C7S20_17155 or cthe:Chro_2389.
- 5-Hydroxyindoleacetaldehyde + H2O + NAD ⇌ 5-Hydroxyindoleacetate + NADH + 2 H+ in the cytosol. 5-Hydroxyindoleacetaldehyde:NAD+ oxidoreductase (EC 1.2.1.3), encoded by lic:LIC_12761 or sld:T261_0279.
- 3-Hydroxykynurenamine + O2 → Quinoline-4,8-diol + NH3 + H2O2 in the cytosol. 3-Hydroxykynurenamine:Oxygen Oxidoreductase(Deaminating)(Flavin-Containing) (EC 1.4.3.4), encoded by grs:C7S20_17155 or cthe:Chro_2389.
- 5-Hydroxykynurenamine + O2 → Quinoline-4,6-diol + NH3 + H2O2 in the cytosol. 5-Hydroxykynurenamine:Oxygen Oxidoreductase(Deaminating)(Flavin-Containing) (EC 1.4.3.4), encoded by grs:C7S20_17155 or cthe:Chro_2389.
- 2 3-Hydroxyanthranilate + 4 O2 → 2 O2- + Cinnavalininate + 2 H2O2 + 2 H+ in the cytosol. Hydorogen-peroxide:hydrogen-peroxide oxidoreductase (EC 1.11.1.21, 1.11.1.6), encoded by sauo:BV401_39280 or lil:LA_1859.
- 2-Oxoadipate + NAD + CoA ⇌ NADH + CO2 + Glutaryl-CoA in the cytosol. 2-Oxoadipate Dehydrogenase Complex (EC 1.2.4.2, 1.8.1.4, 2.3.1.61), encoded by lil:LA_1224.